One subsystem of S3_Dataset (fcentler/microbialSim), a genome-scale metabolic model of an organism or community that the file does not name: 54 reactions and 21 genes.

reaction | equation | compartment | EC | gene rule | PMID
acetyl-CoA C-acetyltransferase | 2 Acetyl-CoA ⇌ Acetoacetyl-CoA + Coenzyme A | cytoplasm | 2.3.1.9 | Mhun_15 | -
Hydroxymethylglutaryl CoA synthase (ir) | Acetoacetyl-CoA + Acetyl-CoA + H2O ⇌ Coenzyme A + H+ + Hydroxymethylglutaryl-CoA | cytoplasm | 2.3.3.10, 4.1.3.5 | Mhun_151 | -
Hydroxymethylglutaryl CoA reductase (ir) | 2 H+ + Hydroxymethylglutaryl-CoA + 2 Nicotinamide adenine dinucleotide phosphate - reduced ⇌ Coenzyme A + (R)-Mevalonate + 2 Nicotinamide adenine dinucleotide phosphate | cytoplasm | 1.1.1.34 | Mhun_34 | -
mevalonate kinase (atp) | ATP + (R)-Mevalonate ⇌ (R)-5-Phosphomevalonate + ADP + H+ | cytoplasm | 2.7.1.36 | Mhun_289 | -
Phosphomevalonate decarboxylase | (R)-5-Phosphomevalonate + H+ ⇌ CO2 + H2O + isopentyl phosphate | cytoplasm | - | Mhun_2891 | -
IP kinase | ATP + isopentyl phosphate ⇌ ADP + Isopentenyl diphosphate | cytoplasm | - | Mhun_2889 | -
dimethylallyltranstransferase | Dimethylallyl diphosphate + Isopentenyl diphosphate → Geranyl diphosphate + H+ + Diphosphate | cytoplasm | 2.5.1.1 | Mhun_2886 | -
geranyltranstransferase | Geranyl diphosphate + Isopentenyl diphosphate → Farnesyl diphosphate + H+ + Diphosphate | cytoplasm | 2.5.1.10 | Mhun_2886 | -
farnesyltranstransferase | Farnesyl diphosphate + Isopentenyl diphosphate → Geranylgeranyl diphosphate + H+ + Diphosphate | cytoplasm | 2.5.1.29 | Mhun_2886 | -
digeranylgeranylglyceryl phosphate synthase | Geranylgeranyl diphosphate + (S)-3-O-geranylgeranylglyceryl phosphate ⇌ digeranylgeranylglyceryl phosphate + H+ + Diphosphate | cytoplasm | 2.5.1.42 | Mhun_625 | -
CDP-2,3-di-O-geranylgeranyl-sn-glycerol synthase | CTP + digeranylgeranylglyceryl phosphate ⇌ CDP-2,3-digeranylgeranyl-sn-glycerol + Diphosphate | cytoplasm | 2.7.7.41 | - | -
CDP-alcohol phosphatidyltransferase (glycerol 1-phosphate) | CDP-2,3-digeranylgeranyl-sn-glycerol + Glycerol 1-phosphate ⇌ CMP + 2,3-di-O-geranyl-sn-glycerol-1-phospho-3'-sn-glycerol phosphate + H+ | cytoplasm | 2.7.8.5 | Mhun_86 | -
digeranyl-sn-glycerol-1-phospho-3'-sn-glycerol phosphatase | 2,3-di-O-geranyl-sn-glycerol-1-phospho-3'-sn-glycerol phosphate + H2O ⇌ 2,3-di-O-geranyl-sn-glycerol-1-phospho-3'-sn-glycerol + Phosphate | cytoplasm | - | - | -
archaetidylglycerol hydrogenase | 2,3-di-O-geranyl-sn-glycerol-1-phospho-3'-sn-glycerol + 8 H+ + 8 Nicotinamide adenine dinucleotide phosphate - reduced → 2,3-di-O-phytanyl-sn-glycerol-1-phospho-3'-sn-glycerol + 8 Nicotinamide adenine dinucleotide phosphate | cytoplasm | - | Mhun_1123 | -
CDP-2,3-di-O-geranylgeranyl-sn-glyceroserine O-archaetidyltransferase | CDP-2,3-digeranylgeranyl-sn-glycerol + L-Serine ⇌ CMP + 2,3-di-O-geranylgeranyl-sn-glyceroserine + H+ | cytoplasm | 2.7.8.8 | - | -
archaetidylserine hydrogenase | 2,3-di-O-geranylgeranyl-sn-glyceroserine + 8 H+ + 8 Nicotinamide adenine dinucleotide phosphate - reduced → 2,3-O-phytanyl-sn-glycero-1-phosphoserine + 8 Nicotinamide adenine dinucleotide phosphate | cytoplasm | - | Mhun_1123 | -
archaetidylserine decarboxylase | 2,3-O-phytanyl-sn-glycero-1-phosphoserine + H+ ⇌ CO2 + 2,3-O-phytanyl-sn-glycero-1-phosphoethanolamine | cytoplasm | - | - | -
CDP-digeranyl-sn-glycero-myo-inositol 3-phosphatidyltransferase | CDP-2,3-digeranylgeranyl-sn-glycerol + myo-Inositol ⇌ CMP + 2,3-di-O-geranyl-sn-glycero-1-phospho-myo-inositol + H+ | cytoplasm | 2.7.8.11 | Mhun_86 | -
archaetidylinositol hydrogenase | 2,3-di-O-geranyl-sn-glycero-1-phospho-myo-inositol + 8 H+ + 8 Nicotinamide adenine dinucleotide phosphate - reduced → 2,3-O-phytanyl-sn-glycero-1-phospho-myo-inositol + 8 Nicotinamide adenine dinucleotide phosphate | cytoplasm | - | Mhun_1123 | -
archaeatidylinositol N-acetylglucosaminyltransferase | 2,3-O-phytanyl-sn-glycero-1-phospho-myo-inositol + UDP-N-acetyl-D-glucosamine ⇌ N-Acetyl-D-glucosaminyl archaetidylinositol + H+ + UDP | cytoplasm | 2.4.1.198 | - | -
N-acetylglucosaminylarchaeatidylinositol deacetylase | N-Acetyl-D-glucosaminyl archaetidylinositol + H2O ⇌ Acetate + glucosaminyl archaetidyl-myo-inositol | cytoplasm | - | - | -
geranylgeranyl reductase | Geranylgeranyl diphosphate + 3 H+ + 3 Nicotinamide adenine dinucleotide phosphate - reduced → 3 Nicotinamide adenine dinucleotide phosphate + Phytyl diphosphate | cytoplasm | 1.3.1.83 | Mhun_1123 | -
geranylgeranylglyceryl phosphate synthase | Geranylgeranyl diphosphate + Glycerol 1-phosphate ⇌ (S)-3-O-geranylgeranylglyceryl phosphate + H+ + Diphosphate | cytoplasm | 2.5.1.41 | Mhun_11 | -
2-O-(3┐-hydroxy)geranyl-3-O-geranyl-sn-glycerol synthase | 3-hydroxy-geranylgeranyl diphosphate + (S)-3-O-geranylgeranylglyceryl phosphate ⇌ 2-O-(3'-hydroxy)geranyl-3-O-geranyl-sn-glycerol + H+ + Diphosphate | cytoplasm | - | Mhun_625 | -
CDP-2-O-(3'-hydroxy)geranyl-3-O-geranyl-sn-glycerol synthase | 2-O-(3'-hydroxy)geranyl-3-O-geranyl-sn-glycerol + CTP ⇌ CDP-2-O-(3'-hydroxy)geranyl-3-O-geranyl-sn-glycerol + Diphosphate | cytoplasm | - | - | -
CDP-alcohol phosphatidyltransferase (glycerol 1-phosphate) (hydroxy) | CDP-2-O-(3'-hydroxy)geranyl-3-O-geranyl-sn-glycerol + Glycerol 1-phosphate ⇌ 2-O-(3'-hydroxy)geranyl-3-O-geranyl-sn-glycerol-1-phospho-3'-sn-glycerol phosphate + CMP + H+ | cytoplasm | - | Mhun_86 | -
digeranyl-sn-glycerol-1-phospho-3'-sn-glycerol phosphatase (hydroxy) | 2-O-(3'-hydroxy)geranyl-3-O-geranyl-sn-glycerol-1-phospho-3'-sn-glycerol phosphate + H2O ⇌ 2-O-(3'-hydroxy)geranyl-3-O-geranyl-sn-glycerol-1-phospho-3'-sn-glycerol + Phosphate | cytoplasm | - | - | -
hydroxyarchaetidylglycerol hydrogenase | 2-O-(3'-hydroxy)geranyl-3-O-geranyl-sn-glycerol-1-phospho-3'-sn-glycerol + 7 H+ + 7 Nicotinamide adenine dinucleotide phosphate - reduced → 2-O-(3'-hydroxy)phytanyl-3-O-phytanyl-sn-glycerol-1-phospho-3'-sn-glycerol + 7 Nicotinamide adenine dinucleotide phosphate | cytoplasm | - | Mhun_1123 | -
CDP-2-O-(3'-hydroxy)geranyl-3-O-geranyl-sn-glyceroserine O-archaetidyltransferase | CDP-2-O-(3'-hydroxy)geranyl-3-O-geranyl-sn-glycerol + L-Serine ⇌ 2-O-(3'-hydroxy)geranyl-3-O-geranyl-sn-glyceroserine + CMP + H+ | cytoplasm | - | - | -
hydroxyarchaetidylserine hydrogenase | 2-O-(3'-hydroxy)geranyl-3-O-geranyl-sn-glyceroserine + 7 H+ + 7 Nicotinamide adenine dinucleotide phosphate - reduced → 2-O-(3'-hydroxy)phytanyl-3-O-phytanyl-sn-glycero-l-phosphoserine + 7 Nicotinamide adenine dinucleotide phosphate | cytoplasm | - | Mhun_1123 | -
hydroxyarchaetidylserine decarboxylase | 2-O-(3'-hydroxy)phytanyl-3-O-phytanyl-sn-glycero-l-phosphoserine + H+ ⇌ 2-O-(3'-hydroxy)phytanyl-3-O-phytanyl-sn-glycero-l-phosphoethanolamine + CO2 | cytoplasm | - | - | -
CDP-digeranyl-sn-glycero-myo-inositol 3-phosphatidyltransferase (3' hydroxy) | CDP-2-O-(3'-hydroxy)geranyl-3-O-geranyl-sn-glycerol + myo-Inositol ⇌ 2-O-(3'hydroxy)geranyl-3-O-geranyl-sn-glycero-1-phospho-myo-inositol + CMP + H+ | cytoplasm | - | Mhun_86 | -
hydroxyarchaetidylinositol hydrogenase | 2-O-(3'hydroxy)geranyl-3-O-geranyl-sn-glycero-1-phospho-myo-inositol + 7 H+ + 7 Nicotinamide adenine dinucleotide phosphate - reduced → 2-O-(3'-hydroxyl)phytanyl-3-O-phytanyl-sn-glycero-1-phospho-myo-inositol + 7 Nicotinamide adenine dinucleotide phosphate | cytoplasm | - | Mhun_1123 | -
dimethylallyltranstransferase (3-hydroxy) | Isopentenyl diphosphate + methyl-3-hydroxyl diphosphate → 3-hydroxy-geranyl diphsophate + H+ + Diphosphate | cytoplasm | - | Mhun_2886 | -
geranyltranstransferase (3-hydroxy) | 3-hydroxy-geranyl diphsophate + Isopentenyl diphosphate → 3-hydroxy-farnesyl diphosphate + H+ + Diphosphate | cytoplasm | - | Mhun_2886 | -
farnesyltranstransferase (3-hyroxy) | 3-hydroxy-farnesyl diphosphate + Isopentenyl diphosphate → 3-hydroxy-geranylgeranyl diphosphate + H+ + Diphosphate | cytoplasm | - | Mhun_2886 | -
IPDP hydrolase | H2O + Isopentenyl diphosphate ⇌ methyl-3-hydroxyl diphosphate | cytoplasm | - | - | -
N-acetylneuraminate synthase; | N-Acetyl-D-mannosamine + H2O + Phosphoenolpyruvate → N-Acetylneuraminate + Phosphate | cytoplasm | 2.5.1.56 | Mhun_398 | -
D-Glyceraldehyde:NAD+ oxidoreductase | D-Glyceraldehyde + H2O + Nicotinamide adenine dinucleotide → (R)-Glycerate + 2 H+ + Nicotinamide adenine dinucleotide - reduced | cytoplasm | 1.2.1.3 | - | -
glycerol-1-phosphate dehydrogenase (NAD) | Glycerol 1-phosphate + Nicotinamide adenine dinucleotide ⇌ Dihydroxyacetone phosphate + H+ + Nicotinamide adenine dinucleotide - reduced | cytoplasm | 1.1.1.261 | Mhun_1136 | -
sn-Glycerol-1-phosphate:NADP 2-oxidoreductase | Glycerol 1-phosphate + Nicotinamide adenine dinucleotide phosphate ⇌ Dihydroxyacetone phosphate + H+ + Nicotinamide adenine dinucleotide phosphate - reduced | cytoplasm | 1.1.1.261 | Mhun_1136 | -
glucose-1-phosphate thymidylyltransferase | dTTP + D-Glucose 1-phosphate ⇌ dTDPglucose + Diphosphate | cytoplasm | 2.7.7.24 | Mhun_317 | -
dTDPglucose 4,6-dehydratase | dTDPglucose → dTDP-4-dehydro-6-deoxy-D-glucose + H2O | cytoplasm | 4.2.1.46 | Mhun_372 | -
dTDP-4-dehydrorhamnose 3,5-epimerase | dTDP-4-dehydro-6-deoxy-D-glucose ⇌ dTDP-4-dehydro-6-deoxy-L-mannose | cytoplasm | 5.1.3.13 | Mhun_374 | -
dTDP-4-dehydrorhamnose reductase | dTDP-4-dehydro-6-deoxy-L-mannose + H+ + Nicotinamide adenine dinucleotide phosphate - reduced ⇌ dTDP-L-rhamnose + Nicotinamide adenine dinucleotide phosphate | cytoplasm | 1.1.1.133 | Mhun_373 | -
Galactan synthesis (cell wall) | H2O + UDPgalactose → Galactan (poly-glycogen) + H+ + UDP | cytoplasm | 2.4.1.- | - | -
Glycerol dehydrogenase | Glycerol + Nicotinamide adenine dinucleotide ⇌ Dihydroxyacetone + H+ + Nicotinamide adenine dinucleotide - reduced | cytoplasm | 1.1.1.6 | Mhun_2541 | -
Hydroxybenzoate octaprenyltransferase | 4-Hydroxybenzoate + all-trans-Octaprenyl diphosphate → 3-Octaprenyl-4-hydroxybenzoate + H+ + Diphosphate | cytoplasm | 2.5.1.- | Mhun_625 | -
phosphoglucosamine mutase | D-Glucosamine 6-phosphate ⇌ D-Glucosamine 1-phosphate | cytoplasm | 5.4.2.10 | Mhun_2852 | -
glucosamine-1-phosphate N-acetyltransferase | Acetyl-CoA + D-Glucosamine 1-phosphate ⇌ N-Acetyl-D-glucosamine 1-phosphate + Coenzyme A + H+ | cytoplasm | 2.3.1.157 | Mhun_2853 | -
UDP-N-acetylglucosamine diphosphorylase | N-Acetyl-D-glucosamine 1-phosphate + UTP ⇌ Diphosphate + UDP-N-acetyl-D-glucosamine | cytoplasm | 2.7.7.23 | Mhun_2853 | -
Poly-galactosamine synthesis (cell wall) | H2O + UDP-N-acetyl-D-glucosamine → H+ + Poly-N-acetylgalactosamine + UDP | cytoplasm | - | - | -
Poly-glucuronic acid (cell wall) | H2O + UDP-D-glucuronate → H+ + Poly-D-glucuronate + UDP | cytoplasm | - | - | -
CTP:N-glycoloylneuraminate cytidylyltransferase | CTP + N-Glycoloyl-neuraminate; ⇌ CMP-N-glycoloylneuraminate; + H+ + Diphosphate | cytoplasm | 2.7.7.43 | Mhun_394 | -

Genes: Mhun_15, Mhun_398, Mhun_1123, Mhun_86, Mhun_625, Mhun_2886, Mhun_2853, Mhun_1136, Mhun_317, Mhun_11, Mhun_2541, Mhun_34, Mhun_151, Mhun_2889, Mhun_289, Mhun_2852, Mhun_2891, Mhun_394, Mhun_374, Mhun_373, Mhun_372

Subsystem: Lipid Cell Wall Metabolism